Organism: Bos taurus
Category: Metabolic

Steps:
1. NADH + Dihydroxyacetone phosphate + Hydrogen Ion => NAD + Glycerol 3-phosphate; enzyme: Glycerol-3-phosphate dehydrogenase [NAD(+)], cytoplasmic (GPD1)
2. Decanoyl-CoA + Glycerol 3-phosphate => Coenzyme A + LPA(10:0/0:0); enzyme: Dihydroxyacetone phosphate acyltransferase (GNPAT)
3. Transport: LPA(10:0/0:0) [Mitochondrial Outer Membrane] => LPA(10:0/0:0) [Endoplasmic Reticulum Membrane]
4. LPA(10:0/0:0) + Decanoyl-CoA => Coenzyme A + PA(10:0/10:0); enzyme: 1-acyl-sn-glycerol-3-phosphate acyltransferase alpha (AGPAT1)
5. Water + PA(10:0/10:0) => DG(10:0/10:0/0:0) + Phosphate; enzyme: Lipin 1 (LPIN1)
6. DG(10:0/10:0/0:0) + Anteisotridecanoyl-CoA => Coenzyme A + TG(10:0/10:0/a-13:0); enzyme: Diacylglycerol O-acyltransferase 1 (DGAT1)

Linked pathways:
Glycolysis via Dihydroxyacetone phosphate

Proteins:
Glycerol-3-phosphate dehydrogenase [NAD(+)], cytoplasmic (GPD1, Q5EA88); Dihydroxyacetone phosphate acyltransferase (GNPAT, A4IF87); Lipin 1 (LPIN1, E1BPE8); Diacylglycerol O-acyltransferase 1 (DGAT1, Q8MK44); 1-acyl-sn-glycerol-3-phosphate acyltransferase alpha (AGPAT1, Q95JH2)

Metabolites:
Anteisotridecanoyl-CoA; Coenzyme A; DG(10:0/10:0/0:0); Decanoyl-CoA; Dihydroxyacetone phosphate; Glycerol 3-phosphate; Hydrogen Ion; LPA(10:0/0:0); NAD; NADH; PA(10:0/10:0); Phosphate; TG(10:0/10:0/a-13:0); Water

Description:
A triglyceride (TG, triacylglycerol, TAG, or triacylglyceride) is an ester derived from glycerol and three fatty acids. Triglycerides are the main constituents of body fat in humans and other animals, as well as vegetable fat. They are also present in the blood to enable the bidirectional transference of adipose fat and blood glucose from the liver, and are a major component of human skin oils (Wikipedia). De novo biosynthesis of triglycerides is also known as the phosphatidic acid pathway, and it is mainly associated with the liver and adipose tissue. All membrane-localized enzymes are coloured dark green in the image. First, dihydroxyacetone phosphate (or glycerone phosphate) from glycolysis is used by the cytosolic enzyme glycerol-3-phosphate dehydrogenase [NAD(+)] to synthesize sn-glycerol 3-phosphate. Second, the mitochondrial outer membrane enzyme glycerol-3-phosphate acyltransferase esterifies an acyl-group to the sn-1 position of sn-glycerol 3-phosphate to form 1-acyl-sn-glycerol 3-phosphate (lysophosphatidic acid or LPA). The next three steps are localized to the endoplasmic reticulum membrane. The enzyme 1-acyl-sn-glycerol-3-phosphate acyltransferase converts LPA into phosphatidic acid (1,2-diacyl-sn-glycerol 3-phosphate) by esterifying an acyl-group to the sn-2 position of the glycerol backbone. Next, magnesium-dependent phosphatidate phosphatase catalyzes the conversion of phosphatidic acid into diacylglycerol. Last, the enzyme diacylglycerol O-acyltransferase synthesizes triacylglycerol from diacylglycerol and a fatty acyl-CoA.

Pathway: De Novo Triacylglycerol Biosynthesis TG(10:0/10:0/a-13:0) (SMP0108541, PW109583)